One subsystem of Model Exported from COBRA Toolbox (emilpaulitz/PCM), a genome-scale metabolic model of Arabidopsis thaliana: 17 reactions and 2 genes.

- UDP-alpha-D-galactose [chloroplast] + [GL0201] DG(16:0/16:0) [chloroplastMembrane] -> Uridine diphosphate [chloroplast] + H+, proton [chloroplast] + [GL0501] MGDG(16:0/16:0) [chloroplastMembrane]. monogalactosyldiacylglycerol synthase (EC 2.4.1.46), encoded by IHE45_03G021400. PMID 11553816.
- O2, oxygen [chloroplast] + 2 H+, proton [chloroplast] + 2 Reduced ferredoxin [chloroplast] + [GL0501] MGDG(18:1(9Z)/16:0), prokaryotic [chloroplastMembrane] -> 2 H2O, water [chloroplast] + 2 Oxidized ferredoxin [chloroplast] + [GL0501] MGDG(18:1(9Z)/16:1(7Z)), prokaryotic [chloroplastMembrane]. palmitoyl-(glycerolipid) 7-desaturase (EC 1.14.19.42), no gene assigned. PMID 15579662.
- O2, oxygen [chloroplast] + 2 H+, proton [chloroplast] + 2 Reduced ferredoxin [chloroplast] + [GL0501] MGDG(18:1(9Z)/16:1(7Z)), prokaryotic [chloroplastMembrane] -> 2 H2O, water [chloroplast] + 2 Oxidized ferredoxin [chloroplast] + [GL0501] MGDG(18:2(9Z,12Z)/16:1(7Z)), prokaryotic [chloroplastMembrane]. omega-6 fatty acid desaturase, chloroplastic (EC 1.14.19.23), encoded by IHE45_03G025700.
- O2, oxygen [chloroplast] + 2 H+, proton [chloroplast] + 2 Reduced ferredoxin [chloroplast] + [GL0501] MGDG(18:2(9Z,12Z)/16:1(7Z)), prokaryotic [chloroplastMembrane] -> 2 H2O, water [chloroplast] + 2 Oxidized ferredoxin [chloroplast] + [GL0501] MGDG(18:2(9Z,12Z)/16:2(7Z,10Z)), prokaryotic [chloroplastMembrane]. omega-6 fatty acid desaturase, chloroplastic (EC 1.14.19.23), encoded by IHE45_03G025700.
- O2, oxygen [chloroplast] + 2 H+, proton [chloroplast] + 2 Reduced ferredoxin [chloroplast] + [GL0501] MGDG(18:2(9Z,12Z)/16:2(7Z,10Z)), prokaryotic [chloroplastMembrane] -> 2 H2O, water [chloroplast] + 2 Oxidized ferredoxin [chloroplast] + [GL0501] MGDG(18:2(9Z,12Z)/16:3(7Z,10Z,13Z)), prokaryotic [chloroplastMembrane]. sn-2 acyl-lipid omega-3 desaturase, chloroplastic (EC 1.14.19.35), no gene assigned. PMID 15545277.
- O2, oxygen [chloroplast] + 2 H+, proton [chloroplast] + 2 Reduced ferredoxin [chloroplast] + [GL0501] MGDG(18:1(9Z)/16:1(7Z)), prokaryotic [chloroplastMembrane] -> 2 H2O, water [chloroplast] + 2 Oxidized ferredoxin [chloroplast] + [GL0501] MGDG(18:1(9Z)/16:2(7Z,10Z)), prokaryotic [chloroplastMembrane]. omega-6 fatty acid desaturase, chloroplastic (EC 1.14.19.23), encoded by IHE45_03G025700.
- O2, oxygen [chloroplast] + 2 H+, proton [chloroplast] + 2 Reduced ferredoxin [chloroplast] + [GL0501] MGDG(18:1(9Z)/16:2(7Z,10Z)), prokaryotic [chloroplastMembrane] -> 2 H2O, water [chloroplast] + 2 Oxidized ferredoxin [chloroplast] + [GL0501] MGDG(18:2(9Z,12Z)/16:2(7Z,10Z)), prokaryotic [chloroplastMembrane]. omega-6 fatty acid desaturase, chloroplastic (EC 1.14.19.23), encoded by IHE45_03G025700.
- UDP-alpha-D-galactose [chloroplast] + [GL0501] MGDG(18:1(9Z)/16:1(7Z)), prokaryotic [chloroplastMembrane] -> Uridine diphosphate [chloroplast] + H+, proton [chloroplast] + [GL0501] DGDG(18:1(9Z)/16:1(7Z)), prokaryotic [chloroplastMembrane]. digalactosyldiacylglycerol synthase (EC 2.4.1.241), no gene assigned.
- O2, oxygen [chloroplast] + 2 H+, proton [chloroplast] + 2 Reduced ferredoxin [chloroplast] + [GL0501] MGDG(16:1(7Z)/16:1(7Z)) [chloroplastMembrane] -> 2 H2O, water [chloroplast] + 2 Oxidized ferredoxin [chloroplast] + [GL0501] MGDG(16:1(7Z)/16:2(7Z,10Z)) [chloroplastMembrane]. omega-6 fatty acid desaturase, chloroplastic (EC 1.14.19.23), encoded by IHE45_03G025700.
- O2, oxygen [chloroplast] + 2 H+, proton [chloroplast] + 2 Reduced ferredoxin [chloroplast] + [GL0501] MGDG(16:1(7Z)/16:2(7Z,10Z)) [chloroplastMembrane] -> 2 H2O, water [chloroplast] + 2 Oxidized ferredoxin [chloroplast] + [GL0501] MGDG(16:2(7Z,10Z)/16:2(7Z,10Z)) [chloroplastMembrane]. omega-6 fatty acid desaturase, chloroplastic (EC 1.14.19.23), encoded by IHE45_03G025700.
- O2, oxygen [chloroplast] + 2 H+, proton [chloroplast] + 2 Reduced ferredoxin [chloroplast] + [GL0501] MGDG(16:0/16:1(7Z)) [chloroplastMembrane] -> 2 H2O, water [chloroplast] + 2 Oxidized ferredoxin [chloroplast] + [GL0501] MGDG(16:0/16:2(7Z,10Z)) [chloroplastMembrane]. omega-6 fatty acid desaturase, chloroplastic (EC 1.14.19.23), encoded by IHE45_03G025700.
- O2, oxygen [chloroplast] + 2 H+, proton [chloroplast] + 2 Reduced ferredoxin [chloroplast] + [GL0501] DGDG(18:1(9Z)/16:0), prokaryotic [chloroplastMembrane] -> 2 H2O, water [chloroplast] + 2 Oxidized ferredoxin [chloroplast] + [GL0501] DGDG(18:2(9Z,12Z)/16:0), prokaryotic [chloroplastMembrane]. omega-6 fatty acid desaturase, chloroplastic (EC 1.14.19.23), encoded by IHE45_03G025700.
- O2, oxygen [chloroplast] + 2 H+, proton [chloroplast] + 2 Reduced ferredoxin [chloroplast] + [GL0501] DGDG(18:1(9Z)/16:2(7Z,10Z)), prokaryotic [chloroplastMembrane] -> 2 H2O, water [chloroplast] + 2 Oxidized ferredoxin [chloroplast] + [GL0501] DGDG(18:2(9Z,12Z)/16:2(7Z,10Z)), prokaryotic [chloroplastMembrane]. omega-6 fatty acid desaturase, chloroplastic (EC 1.14.19.23), encoded by IHE45_03G025700.
- O2, oxygen [chloroplast] + 2 H+, proton [chloroplast] + 2 Reduced ferredoxin [chloroplast] + [GL0501] DGDG(16:1(7Z)/16:1(7Z)) [chloroplastMembrane] -> 2 H2O, water [chloroplast] + 2 Oxidized ferredoxin [chloroplast] + [GL0501] DGDG(16:1(7Z)_16:2(7Z,10Z)) [chloroplastMembrane]. omega-6 fatty acid desaturase, chloroplastic (EC 1.14.19.23), encoded by IHE45_03G025700.
- O2, oxygen [chloroplast] + 2 H+, proton [chloroplast] + 2 Reduced ferredoxin [chloroplast] + [GL0501] DGDG(16:1(7Z)_16:2(7Z,10Z)) [chloroplastMembrane] -> 2 H2O, water [chloroplast] + 2 Oxidized ferredoxin [chloroplast] + [GL0501] DGDG(16:2(7Z,10Z)/16:2(7Z,10Z)) [chloroplastMembrane]. omega-6 fatty acid desaturase, chloroplastic (EC 1.14.19.23), encoded by IHE45_03G025700.
- UDP-alpha-D-galactose [chloroplast] + [GL0501] MGDG(16:0/16:0) [chloroplastMembrane] -> Uridine diphosphate [chloroplast] + H+, proton [chloroplast] + [GL0501] DGDG(16:0/16:0) [chloroplastMembrane]. digalactosyldiacylglycerol synthase (EC 2.4.1.241), no gene assigned.
- UDP-alpha-D-galactose [chloroplast] + [GL0201] DG(18:1(9Z)/16:0), prokaryotic [chloroplastMembrane] -> Uridine diphosphate [chloroplast] + H+, proton [chloroplast] + [GL0501] MGDG(18:1(9Z)/16:0), prokaryotic [chloroplastMembrane]. monogalactosyldiacylglycerol synthase (EC 2.4.1.46), encoded by IHE45_03G021400. PMID 11553816.

Genes: IHE45_03G021400, IHE45_03G025700

Subsystem: galactolipid synthesis, prokaryotic pathway